DNA replication - Methylobacterium sp. XJLW
KEGG pathway metx03030
Organism: Methylobacterium sp. XJLW (Prokaryotes > Bacteria > Alphaproteobacteria > Methylobacterium)
The steps and any description are KEGG's general ones. This genome's genes are matched to them by orthology.
Only part of this genome's gene assignments is listed here.
Class: Genetic Information Processing > Replication and repair

A complex network of interacting proteins and enzymes is required for DNA replication. Generally, DNA replication follows a multistep enzymatic pathway. At the DNA replication fork, a DNA helicase (DnaB or MCM complex) precedes the DNA synthetic machinery and unwinds the duplex parental DNA in cooperation with the SSB or RPA. On the leading strand, replication occurs continuously in a 5 to 3 direction, whereas on the lagging strand, DNA replication occurs discontinuously by synthesis and joining of short Okazaki fragments. In prokaryotes, the leading strand replication apparatus consists of a DNA polymerase (pol III core), a sliding clamp (beta), and a clamp loader (gamma delta complex). The DNA primase (DnaG) is needed to form RNA primers. Normally, during replication of the lagging-strand DNA template, an RNA primer is removed either by an RNase H or by the 5 to 3 exonuclease activity of DNA pol I, and the DNA ligase joins the Okazaki fragments. In eukaryotes, three DNA polymerases (alpha, delta, and epsilon) have been identified. DNA primase forms a permanent complex with DNA polymerase alpha. PCNA and RFC function as a clamp and a clamp loader. FEN 1 and RNase H1 remove the RNA from the Okazaki fragments and DNA ligase I joins the DNA.

Genes:
A3862_02185: DNA ligase (NAD(+)) LigA [K01972; EC 6.5.1.2]
A3862_16410: DNA polymerase III subunit chi [K02339; EC 2.7.7.7]
A3862_09990: DNA polymerase III subunit epsilon [K02342; EC 2.7.7.7]
